Cardiolipin Biosynthesis CL(14:0/16:0/18:1(9Z)/18:2(9Z,12Z)) (SMP0096561, PW097584)

Organism: Drosophila melanogaster
Category: Metabolic

Reactions
1. NADH + Dihydroxyacetone phosphate + Hydrogen Ion => NAD + Glycerol 3-phosphate; enzyme: Glycerol-3-phosphate dehydrogenase [NAD(+)], cytoplasmic (Gpdh)
2. Tetradecanoyl-CoA + Glycerol 3-phosphate => Coenzyme A + LPA(14:0/0:0); enzyme: BcDNA.GH07066 (mino)
3. Palmityl-CoA + LPA(14:0/0:0) => Coenzyme A + PA(14:0/16:0); enzyme: 1-acyl-sn-glycerol-3-phosphate acyltransferase (Agpat1)
4. Transport: PA(14:0/16:0) [Mitochondrial Outer Membrane] => PA(14:0/16:0) [Mitochondrial Inner Membrane]
5. Cytidine triphosphate + PA(14:0/16:0) => CDP-DG(14:0/16:0) + Pyrophosphate; enzyme: Phosphatidate cytidylyltransferase (CdsA-RA); EC 2.7.7.41
6. CDP-DG(14:0/16:0) + Glycerol 3-phosphate => PGP(14:0/16:0) + Cytidine monophosphate; enzyme: CDP-diacylglycerol--glycerol-3-phosphate 3-phosphatidyltransferase (PL D); EC 2.7.8.5
7. PGP(14:0/16:0) + Water => PG(14:0/16:0) + Phosphate; enzyme: Phosphatidylglycerophosphatase and protein-tyrosine phosphatase 1 (PTPMT1)
8. CDP-DG(18:1(9Z)/18:2(9Z,12Z)) + PG(14:0/16:0) => Cytidine monophosphate + CL(14:0/16:0/18:1(9Z)/18:2(9Z,12Z)); enzyme: Probable cardiolipin synthase (CMP-forming) (CLS)

Linked pathways
Glycolysis via Dihydroxyacetone phosphate

Proteins
Phosphatidate cytidylyltransferase (CdsA-RA, B6IDT4); BcDNA.GH07066 (mino, Q9Y137); 1-acyl-sn-glycerol-3-phosphate acyltransferase (Agpat1, Q9VYJ4); Glycerol-3-phosphate dehydrogenase [NAD(+)], cytoplasmic (Gpdh, Q9VML0); CDP-diacylglycerol--glycerol-3-phosphate 3-phosphatidyltransferase (PL D, Q9VE36); Phosphatidylglycerophosphatase and protein-tyrosine phosphatase 1 (PTPMT1, Q9VCI6); Probable cardiolipin synthase (CMP-forming) (CLS, Q9VBN4)

Metabolites
CDP-DG(14:0/16:0); CDP-DG(18:1(9Z)/18:2(9Z,12Z)); CL(14:0/16:0/18:1(9Z)/18:2(9Z,12Z)); Coenzyme A; Cytidine monophosphate; Cytidine triphosphate; Dihydroxyacetone phosphate; Glycerol 3-phosphate; Hydrogen Ion; LPA(14:0/0:0); NAD; NADH; PA(14:0/16:0); PG(14:0/16:0); PGP(14:0/16:0); Palmityl-CoA; Phosphate; Pyrophosphate; Tetradecanoyl-CoA; Water

Summary
Cardiolipin (CL) is an important component of the inner mitochondrial membrane where it constitutes about 20% of the total lipid composition. It is essential for the optimal function of numerous enzymes that are involved in mitochondrial energy metabolism (Wikipedia). Cardiolipin biosynthesis occurs mainly in the mitochondria, but there also exists an alternative synthesis route for CDP-diacylglycerol that takes place in the endoplasmic reticulum. This second route may supplement this pathway. All membrane-localized enzymes are coloured dark green in the image. First, dihydroxyacetone phosphate (or glycerone phosphate) from glycolysis is used by the cytosolic enzyme glycerol-3-phosphate dehydrogenase [NAD(+)] to synthesize sn-glycerol 3-phosphate. Second, the mitochondrial outer membrane enzyme glycerol-3-phosphate acyltransferase esterifies an acyl-group to the sn-1 position of sn-glycerol 3-phosphate to form 1-acyl-sn-glycerol 3-phosphate (lysophosphatidic acid or LPA). Third, the enzyme 1-acyl-sn-glycerol-3-phosphate acyltransferase converts LPA into phosphatidic acid (PA or 1,2-diacyl-sn-glycerol 3-phosphate) by esterifying an acyl-group to the sn-2 position of the glycerol backbone. PA is then transferred to the inner mitochondrial membrane to continue cardiolipin synthesis. Fourth, magnesium-dependent phosphatidate cytidylyltransferase catalyzes the conversion of PA into CDP-diacylglycerol. Fifth, CDP-diacylglycerol--glycerol-3-phosphate 3-phosphatidyltransferase synthesizes phosphatidylglycerophosphate (PGP). Sixth, phosphatidylglycerophosphatase and protein-tyrosine phosphatase dephosphorylates PGP to form phosphatidylglycerol (PG). Last, cardiolipin synthase catalyzes the synthesis of cardiolipin by transferring a phosphatidyl group from a second CDP-diacylglycerol to PG. It requires a divalent metal cation cofactor.

References
PMID 21676256, PMID 22409430